A KEGG organism pathway
Organism: Chlamydia trachomatis E/Bour (Prokaryotes > Bacteria > Chlamydiota > Chlamydia)
Projected from a reference pathway through KEGG orthologs, so not all of it need apply to this organism.

[Reactions]
  L-Aspartate => 4-Phospho-L-aspartate. ATP + L-Aspartate <=> ADP + 4-Phospho-L-aspartate (R00480, EC 2.7.2.4). Catalysed by aspartate kinase: BOUR_00386.
  Pyruvate + L-Aspartate 4-semialdehyde => (2S,4S)-4-Hydroxy-2,3,4,5-tetrahydrodipicolinate. L-Aspartate 4-semialdehyde + Pyruvate <=> (2S,4S)-4-Hydroxy-2,3,4,5-tetrahydrodipicolinate + H2O (R10147, EC 4.3.3.7). Catalysed by 4-hydroxy-tetrahydrodipicolinate synthase: BOUR_00385.
  (2S,4S)-4-Hydroxy-2,3,4,5-tetrahydrodipicolinate => 2,3,4,5-Tetrahydrodipicolinate. 2,3,4,5-Tetrahydrodipicolinate + NAD+ + H2O <=> (2S,4S)-4-Hydroxy-2,3,4,5-tetrahydrodipicolinate + NADH + H+ (R04198, EC 1.17.1.8). Catalysed by 4-hydroxy-tetrahydrodipicolinate reductase: BOUR_00388.
  (2S,4S)-4-Hydroxy-2,3,4,5-tetrahydrodipicolinate => 2,3,4,5-Tetrahydrodipicolinate. 2,3,4,5-Tetrahydrodipicolinate + NADP+ + H2O <=> (2S,4S)-4-Hydroxy-2,3,4,5-tetrahydrodipicolinate + NADPH + H+ (R04199, EC 1.17.1.8). Catalysed by 4-hydroxy-tetrahydrodipicolinate reductase: BOUR_00388.

[Other genes on the map]
  BOUR_00387: aspartate-semialdehyde dehydrogenase [K00133; EC 1.2.1.11]

Name of this pathway: Monobactam biosynthesis - Chlamydia trachomatis E/Bour
KEGG pathway ctrb00261
Class: Metabolism > Biosynthesis of other secondary metabolites
